Arachidonic acid metabolism in Acidiphilium multivorum (strain DSM 11245 / JCM 8867 / AIU301)
Subsystem of Path2Models BMID000000140579, a genome-scale metabolic model of Acidiphilium multivorum (strain DSM 11245 / JCM 8867 / AIU301). It holds 1 reaction and 4 genes.
The model assigns no subsystems; reactions are grouped by the KEGG pathway of their KEGG reaction, so a group may be only a fragment of its pathway. Arrows are two-way because the pipeline did not curate directions.

reaction | equation | compartment | EC | gene rule | PMID
MNXR59551_i: (5-Glutamyl)-peptide:amino-acid 5-glutamyltransferase | H(+) + an L-amino acid + leukotriene C4 ⇌ 5-L-glutamyl amino acid + leukotriene D4 | intracellular | 2.3.2.2 | ACMV_16720 or ACMV_30790 or MetaCyc_GI8V_1697_MONOMER or MetaCyc_GI8V_3131_MONOMER | -

Genes: ACMV_16720, ACMV_30790, MetaCyc_GI8V_1697_MONOMER, MetaCyc_GI8V_3131_MONOMER